Reactions with no subsystem in Planktothrix agardhii (part 3 of 3)
Subsystem of Planktothrix_agardhii_NIVA-CYA_34_net_KBase_model (jackmeersman/ComputationalBiologyResearch), a genome-scale metabolic model of Planktothrix agardhii. It holds 339 reactions and 308 genes.

- H2O + NAD + Glyoxalate <=> NADH + 2 H+ + Oxalate in the cytosol_0. aldehyde dehydrogenase (glyoxylate, NAD), encoded by kb|g.215695.CDS.834.
- Glycolate + Ubiquinone-8 <=> Glyoxalate + Ubiquinol-8 in the cytosol_0. Glycolate oxidase, encoded by (kb|g.215695.CDS.37) and (kb|g.215695.CDS.363) and (kb|g.215695.CDS.433).
- NADH + H+ + 2-C-methyl-D-erythritol2-4-cyclodiphosphate => H2O + NAD + 1-Hydroxy-2-methyl-2-butenyl 4-diphosphate in the cytosol_0. 2C methyl D erythritol 2 4 cyclodiphosphate dehydratase, encoded by kb|g.215695.CDS.859.
- NAD + (R)-Mandelate <=> NADH + H+ + Benzoylformate in the cytosol_0. rxn02687 (EC 1.1.1.379, 1.2.1.-), encoded by kb|g.215695.CDS.4426.
- NADH + 2 H+ + Riboflavin <=> NAD + Reduced riboflavin in the cytosol_0. reduced riboflavin NAD oxidoreductase (EC 1.5.1.30, 1.5.1.41), encoded by kb|g.215695.CDS.4098.
- NAD + TTP <=> NADP + H+ + dTDP in the cytosol_0. NAD kinase (dTTP) (EC 2.7.1.23), encoded by kb|g.215695.CDS.2118 or kb|g.215695.CDS.1888.
- 24 UDP-N-acetylglucosamine + Palmitoyllipoteichoic acid (n=24), linked, unsubstituted <=> 24 UDP + Palmitoyllipoteichoic acid (n=24), linked, N-acetyl-D-glucosamine in the cytosol_0. palmitoyl-lipoteichoic acid synthesis (n=24), linked, N-acetylglucosamine substituted (EC 2.7.8.-), encoded by kb|g.215695.CDS.4846.
- H2O + gly-pro-L => Glycine + L-Proline in the cytosol_0. methionyl aminopeptidase, encoded by ((kb|g.215695.CDS.4422 or kb|g.215695.CDS.244)) or ((kb|g.215695.CDS.77)).
- O2 + 2 2-Methylbutyryl-CoA => 2 H2O + 2 Tiglyl-CoA in the cytosol_0. (S)-2-methylbutanoyl-CoA:oxygen 2,3-oxidoreductase (EC 1.3.99.2), encoded by kb|g.215695.CDS.4113.
- ATP + CoA + fa4 => PPi + AMP + fa4coa in the cytosol_0. FACOAL150(anteiso) (EC 6.2.1.3), encoded by kb|g.215695.CDS.1661 or kb|g.215695.CDS.3270 or kb|g.215695.CDS.197 or kb|g.215695.CDS.2049 or kb|g.215695.CDS.3897 or kb|g.215695.CDS.886 or kb|g.215695.CDS.3638 or kb|g.215695.CDS.1557 or kb|g.215695.CDS.1126 or kb|g.215695.CDS.97 or kb|g.215695.CDS.2227 or kb|g.215695.CDS.1187 or kb|g.215695.CDS.1901 or kb|g.215695.CDS.2167 or kb|g.215695.CDS.3807 or kb|g.215695.CDS.1465 or kb|g.215695.CDS.2139 or kb|g.215695.CDS.3967 or kb|g.215695.CDS.3644 or kb|g.215695.CDS.1558.
- 0.5 O2 + H+ + Precorrin 3A <=> Precorrin 3B in the cytosol_0. Precorrin 3A + Oxygen <=> Precorrin 3B, encoded by kb|g.215695.CDS.4364.
- 24 UDP-N-acetylglucosamine + Anteisopentadecanoyllipoteichoic acid (n=24), linked, unsubstituted <=> 24 UDP + Anteisopentadecanoyllipoteichoic acid (n=24), linked, N-acetyl-D-glucosamine in the cytosol_0. anteisopentadecanoyl-lipoteichoic acid synthesis (n=24), linked, N-acetylglucosamine substituted (EC 2.7.8.-), encoded by kb|g.215695.CDS.4846.
- H2O + H+ + Biuret <=> CO2 + NH3 + Urea in the cytosol_0. Biuret amidohydrolase (EC 3.5.1.84), encoded by kb|g.215695.CDS.3475 or kb|g.215695.CDS.1294.
- D-Ribose <=> D-Ribulose in the cytosol_0. D ribose aldose ketose isomerase (EC 5.3.1.20), encoded by kb|g.215695.CDS.4277.
- ATP + H2CO3 + AIR => ADP + Phosphate + H+ + 5'-Phosphoribosyl-4-carboxy-5-aminoimidazole in the cytosol_0. NCAIR synthetase and NCAIR mutase, encoded by (kb|g.215695.CDS.1688) and (kb|g.215695.CDS.3735).
- O2 + FMNH2 + hexanesulfonate => H2O + FMN + H+ + Sulfite + hexanal in the cytosol_0. FMN-dependent monooxygenase (hexanesulfonate), encoded by kb|g.215695.CDS.101.
- H2O + AIR <=> 0.5 O2 + Phosphate + H+ + Glycolaldehyde + Toxopyrimidine in the cytosol_0. 4-amino-5-hydroxymethyl-2-methylpyrimidine synthetase, encoded by kb|g.215695.CDS.3169.
- ATP + NH3 + Undecaprenyl-diphospho-N-acetylmuramoyl-(N-acetylglucosamine)-L-alanyl-D-glutamyl-L-lysyl-D-alanyl-D-alanine => ADP + Phosphate + H+ + Undecaprenyl-diphospho-N-acetylmuramoyl-(N-acetylglucosamine)-L-alanyl-D-glutaminyl-L-lysyl-D-alanyl-D-alanine in the cytosol_0. Undecaprenyl-diphospho-N-acetylmuramoyl-(N-acetylglucosamine)- (EC 6.3.1.2), encoded by kb|g.215695.CDS.4531.
- H+ + dATP + GMP <=> GDP + dADP in the cytosol_0. guanylate kinase (GMP:dATP), encoded by kb|g.215695.CDS.4782.
- NAD + 5beta-Cholestane-3alpha,7alpha,26-triol <=> NADH + H+ + 3alpha,7alpha-Dihydroxy-5beta-cholestan-26-al in the cytosol_0. rxn03282 (EC 1.1.1.1), encoded by kb|g.215695.CDS.2400 or kb|g.215695.CDS.4693.
- => RNA transcription in the cytosol_0. RNA transcription, encoded by (kb|g.215695.CDS.2389) and (kb|g.215695.CDS.1296) and (kb|g.215695.CDS.3842) and (kb|g.215695.CDS.3334 or kb|g.215695.CDS.1931 or kb|g.215695.CDS.445 or kb|g.215695.CDS.4533) and (kb|g.215695.CDS.3424) and (kb|g.215695.CDS.1101) and (kb|g.215695.CDS.987).
- 3-Phospho-D-erythronate <=> H2O + Phosphoenol-4-deoxy-3-tetrulosonate in the cytosol_0. 3-Phospho-D-erythronate hydro-lyase (EC 4.2.1.11), encoded by kb|g.215695.CDS.3575.
- O2 + 4 H+ + 4 Cytochrome c2+ <=> 2 H2O + 4 Cytochrome c3+ in the cytosol_0. Ferrocytochrome-c:oxygen oxidoreductase (EC 1.7.2.1, 1.9.3.1), encoded by ((kb|g.215695.CDS.3002 or kb|g.215695.CDS.2777)) or ((kb|g.215695.CDS.3883 or kb|g.215695.CDS.2263)) or ((kb|g.215695.CDS.3407 or kb|g.215695.CDS.2605)).
- ATP + Protein tyrosine <=> ADP + Protein tyrosine phosphate in the cytosol_0. ATP:[protein]-L-tyrosine O-phosphotransferase (receptor-type) (EC 2.7.10.1, 2.7.10.2, 2.7.12.1), encoded by kb|g.215695.CDS.3203.
- alpha-D-Hexose 1-phosphate <=> alpha-D-Hexose 6-phosphate in the cytosol_0. alpha-D-Hexose 1-phosphate 1,6-phosphomutase (EC 5.4.2.2), encoded by kb|g.215695.CDS.4363 or kb|g.215695.CDS.2393.
- Acetyl-CoA + Maltose => CoA + Acetyl-maltose in the cytosol_0. Acetyl-CoA:maltose O-acetyltransferase (EC 2.3.1.79), encoded by kb|g.215695.CDS.54.
- H2O + Ala-Leu => L-Alanine + L-Leucine in the cytosol_0. aminopeptidase (EC 3.4.13.18), encoded by ((kb|g.215695.CDS.4422 or kb|g.215695.CDS.244)) or ((kb|g.215695.CDS.77)).
- NADP + 7,8-Dihydrobiopterin <=> NADPH + H+ + Sepiapterin in the cytosol_0. 7,8-Dihydrobiopterin:NADP+ oxidoreductase (EC 1.1.1.153), encoded by kb|g.215695.CDS.505.
- NAD + Secondary alcohol <=> NADH + H+ + Ketone in the cytosol_0. Secondary_alcohol:NAD+ oxidoreductase (EC 1.1.1.1), encoded by kb|g.215695.CDS.2400 or kb|g.215695.CDS.4693.
- ATP + CoA + fa12 => PPi + AMP + fa12coa in the cytosol_0. FACOAL170(anteiso) (EC 6.2.1.3), encoded by kb|g.215695.CDS.97 or kb|g.215695.CDS.1126 or kb|g.215695.CDS.1557 or kb|g.215695.CDS.1901 or kb|g.215695.CDS.2227 or kb|g.215695.CDS.1187 or kb|g.215695.CDS.197 or kb|g.215695.CDS.2049 or kb|g.215695.CDS.1661 or kb|g.215695.CDS.3270 or kb|g.215695.CDS.886 or kb|g.215695.CDS.3897 or kb|g.215695.CDS.3638 or kb|g.215695.CDS.3967 or kb|g.215695.CDS.1465 or kb|g.215695.CDS.2139 or kb|g.215695.CDS.1558 or kb|g.215695.CDS.3644 or kb|g.215695.CDS.2167 or kb|g.215695.CDS.3807.
- O2 + 2-Octaprenyl-6-methoxyphenol => H2O + 2-Octaprenyl-6-methoxy-1,4-benzoquinone in the cytosol_0. 2-octaprenyl-6-methoxyphenol hydroxylase, encoded by kb|g.215695.CDS.1675.
- => Protein biosynthesis in the cytosol_0. Protein biosynthesis, encoded by (kb|g.215695.CDS.1024) and (kb|g.215695.CDS.2272) and (kb|g.215695.CDS.984) and (kb|g.215695.CDS.1336) and (kb|g.215695.CDS.1419) and (kb|g.215695.CDS.1244) and (kb|g.215695.CDS.3793 or kb|g.215695.CDS.11) and (kb|g.215695.CDS.4758) and (kb|g.215695.CDS.1139) and (kb|g.215695.CDS.930) and (kb|g.215695.CDS.2098) and (kb|g.215695.CDS.1638) and (kb|g.215695.CDS.1845) and (kb|g.215695.CDS.4813) and (kb|g.215695.CDS.1179) and (kb|g.215695.CDS.1272) and (kb|g.215695.CDS.1502) and (kb|g.215695.CDS.2130) and (kb|g.215695.CDS.223) and (kb|g.215695.CDS.1563) and (kb|g.215695.CDS.312) and (kb|g.215695.CDS.3238) and (kb|g.215695.CDS.210) and (kb|g.215695.CDS.3577 or kb|g.215695.CDS.356) and (kb|g.215695.CDS.3843) and (kb|g.215695.CDS.1560) and (kb|g.215695.CDS.2856) and (kb|g.215695.CDS.1277) and (kb|g.215695.CDS.102) and (kb|g.215695.CDS.1350) and (kb|g.215695.CDS.255) and (kb|g.215695.CDS.702) and (kb|g.215695.CDS.240) and (kb|g.215695.CDS.1032) and (kb|g.215695.CDS.1489) and (kb|g.215695.CDS.4892) and (kb|g.215695.CDS.1449) and (kb|g.215695.CDS.1977) and (kb|g.215695.CDS.2168) and (kb|g.215695.CDS.1667) and (kb|g.215695.CDS.1027) and (kb|g.215695.CDS.1385) and (kb|g.215695.CDS.2368) and (kb|g.215695.CDS.2392) and (kb|g.215695.CDS.412) and (kb|g.215695.CDS.2324) and (kb|g.215695.CDS.1093) and (kb|g.215695.CDS.5028) and (kb|g.215695.CDS.2461) and (kb|g.215695.CDS.332 or kb|g.215695.CDS.516) and (kb|g.215695.CDS.1869) and (kb|g.215695.CDS.852) and (kb|g.215695.CDS.2459) and (kb|g.215695.CDS.1339) and (kb|g.215695.CDS.3687) and (kb|g.215695.CDS.3265) and (kb|g.215695.CDS.2245) and (kb|g.215695.CDS.1893) and (kb|g.215695.CDS.1144) and (kb|g.215695.CDS.4054) and (kb|g.215695.CDS.1492) and (kb|g.215695.CDS.1228) and (kb|g.215695.CDS.1473) and (kb|g.215695.CDS.4735) and (kb|g.215695.CDS.3780) and (kb|g.215695.CDS.3776) and (kb|g.215695.CDS.2607) and (kb|g.215695.CDS.737) and (kb|g.215695.CDS.4508 or kb|g.215695.CDS.2199) and (kb|g.215695.CDS.1514) and (kb|g.215695.CDS.1373) and (kb|g.215695.CDS.2127) and (kb|g.215695.CDS.844) and (kb|g.215695.CDS.1777) and (kb|g.215695.CDS.1396).
- H+ + L-Valine <=> CO2 + Isobutylamine in the cytosol_0. L valine carboxy lyase 2 methylpropanamine forming (EC 4.1.1.14), encoded by kb|g.215695.CDS.867.
- H2O + Adenosine 3-5-bisphosphate => Phosphate + AMP in the cytosol_0. Adenosine 3 5 bisphosphate 3 phosphohydrolase (EC 3.1.3.7), encoded by kb|g.215695.CDS.3075.
- O2 + FMNH2 + butanesulfonate => H2O + FMN + H+ + Sulfite + Butanal in the cytosol_0. FMNH2-dependent monooxygenase (butanesulfonate) (EC 1.14.14.5), encoded by kb|g.215695.CDS.101.
- ATP + CoA + hexadecenoate => PPi + AMP + Hexadecenoyl-CoA in the cytosol_0. fatty-acid--CoA ligase (hexadecenoate), peroxisomal, encoded by kb|g.215695.CDS.3967 or kb|g.215695.CDS.2139 or kb|g.215695.CDS.1465 or kb|g.215695.CDS.1558 or kb|g.215695.CDS.3644 or kb|g.215695.CDS.2167 or kb|g.215695.CDS.3807 or kb|g.215695.CDS.97 or kb|g.215695.CDS.1126 or kb|g.215695.CDS.1557 or kb|g.215695.CDS.1901 or kb|g.215695.CDS.1187 or kb|g.215695.CDS.2227 or kb|g.215695.CDS.2049 or kb|g.215695.CDS.197 or kb|g.215695.CDS.3270 or kb|g.215695.CDS.1661 or kb|g.215695.CDS.886 or kb|g.215695.CDS.3897 or kb|g.215695.CDS.3638.
- UDP-glucosamine <=> UDP-galactosamine in the cytosol_0. UDPglucosamine 4-epimerase (EC 5.1.3.16), encoded by kb|g.215695.CDS.2992 or kb|g.215695.CDS.4292 or kb|g.215695.CDS.2483 or kb|g.215695.CDS.4276.
- 45 UDPglucuronate + 45 UDP-N-acetyl-D-galactosamine <=> 45 UDP + 45 UMP + teichuronic acid (GlcA + GalNac, 45 repeating unit) in the cytosol_0. teichuronic acid (n=45), unlinked, GalNAc-GlcA repeated, encoded by kb|g.215695.CDS.2439.
- ALCTT <=> 2-Oxo-3-hydroxyisovalerate in the cytosol_0. 2-Acetolactate methylmutase (EC 5.4.99.3), encoded by kb|g.215695.CDS.4933.
- hexadecanoyl-acp + Malonyl-acyl-carrierprotein- => CO2 + ACP + 3-Oxooctodecanoyl-ACP in the cytosol_0. 3-Oxooctodecanoyl-ACP:malonyl-[acyl-carrier-protein] C-acyltransferase (decarboxylating) (EC 2.3.1.0), encoded by (kb|g.215695.CDS.1399) and (kb|g.215695.CDS.3412 or kb|g.215695.CDS.318).
- NADPH + H+ + 3-Oxooctodecanoyl-ACP <=> NADP + 3-Hydroxyoctodecanoyl-ACP in the cytosol_0. 3-Hydroxyoctodecanoyl-ACP:NADP+ oxidoreductase (EC 1.1.1.0), encoded by kb|g.215695.CDS.1437 or kb|g.215695.CDS.2888 or kb|g.215695.CDS.2917 or kb|g.215695.CDS.2239 or kb|g.215695.CDS.1779.
- 3-Hydroxyoctodecanoyl-ACP <=> H2O + trans-Octodec-2-enoyl-ACP in the cytosol_0. trans-Octodec-2-enoyl-ACP hydro-lyase (EC 4.2.1.0), encoded by kb|g.215695.CDS.4105.
- NADH + H+ + trans-Octodec-2-enoyl-ACP => NAD + Octodecanoyl-ACP in the cytosol_0. trans-Octodec-2-enoyl-ACP:NAD+ oxidoreductase (A-specific) (EC 1.3.1.0), encoded by kb|g.215695.CDS.3415.
- UDP-glucose + Gibberellin <=> UDP + Gibberellin 2-O-beta-D-glucoside in the cytosol_0. UDPglucose:gibberellin 2-O-beta-D-glucosyltransferase (EC 2.4.1.176), encoded by kb|g.215695.CDS.3506.
- 24 UDP-N-acetylglucosamine + Isopentadecanoyllipoteichoic acid (n=24), linked, unsubstituted <=> 24 UDP + Isopentadecanoyllipoteichoic acid (n=24), linked, N-acetyl-D-glucosamine in the cytosol_0. isopentadecanoyl-lipoteichoic acid synthesis (n=24), linked, N-acetylglucosamine substituted (EC 2.7.8.-), encoded by kb|g.215695.CDS.4846.
- H2O + 5-Hydroxyisourate => CO2 + H+ + (R)-Allantoin in the cytosol_0. rxn04132, encoded by unknown gene.
- ATP + Viomycin <=> ADP + H+ + O-Phosphoviomycin in the cytosol_0. ATP:viomycin O-phosphotransferase (EC 2.7.1.103), encoded by kb|g.215695.CDS.4226.
- ATP + Protein histidine <=> ADP + H+ + Protein N-pros-phosphohistidine in the cytosol_0. ATP:protein-L-histidine N(pi)-phosphotransferase (EC 2.7.13.1), encoded by kb|g.215695.CDS.2191.
- 24 UDP-N-acetylglucosamine + Isoheptadecanoyllipoteichoic acid (n=24), linked, unsubstituted <=> 24 UDP + Isoheptadecanoyllipoteichoic acid (n=24), linked, N-acetyl-D-glucosamine in the cytosol_0. isoheptadecanoyl-lipoteichoic acid synthesis (n=24), linked, N-acetylglucosamine substituted (EC 2.7.8.-), encoded by kb|g.215695.CDS.4846.
- ATP + CoA + fa1 => PPi + AMP + fa1coa in the cytosol_0. FACOAL140(ISO) (EC 6.2.1.3), encoded by kb|g.215695.CDS.1465 or kb|g.215695.CDS.2139 or kb|g.215695.CDS.3967 or kb|g.215695.CDS.3644 or kb|g.215695.CDS.1558 or kb|g.215695.CDS.2167 or kb|g.215695.CDS.3807 or kb|g.215695.CDS.1557 or kb|g.215695.CDS.97 or kb|g.215695.CDS.1126 or kb|g.215695.CDS.2227 or kb|g.215695.CDS.1187 or kb|g.215695.CDS.1901 or kb|g.215695.CDS.1661 or kb|g.215695.CDS.3270 or kb|g.215695.CDS.197 or kb|g.215695.CDS.2049 or kb|g.215695.CDS.3638 or kb|g.215695.CDS.886 or kb|g.215695.CDS.3897.
- 2 DMAPP + Aspulvinone E <=> 2 PPi + 2 H+ + Aspulvinone H in the cytosol_0. Dimethylallyl-diphosphate:aspulvinone-E dimethylallyltransferase (EC 2.5.1.35), encoded by kb|g.215695.CDS.1089.
- H+ + Benzylpenicilloic acid <=> H2O + Penicillin G in the cytosol_0. rxn11599 (EC 3.5.2.6), encoded by kb|g.215695.CDS.288.
- O2 + FMNH2 + ethanesulfonate => H2O + FMN + H+ + Acetaldehyde + Sulfite in the cytosol_0. FMNH2-dependent monooxygenase (ethanesulfonate), encoded by kb|g.215695.CDS.101.
- Isopentenyldiphosphate + pendp => PPi + H+ + all-trans-Hexaprenyl diphosphate in the cytosol_0. PPTT (EC 2.5.1.-, 2.5.1.33), encoded by kb|g.215695.CDS.2682.
- Isopentenyldiphosphate + all-trans-Hexaprenyl diphosphate => PPi + H+ + all-trans-Heptaprenyl diphosphate in the cytosol_0. trans-hexaprenyltranstransferase (EC 2.5.1.-, 2.5.1.30), encoded by kb|g.215695.CDS.2682.
- Isopentenyldiphosphate + all-trans-Heptaprenyl diphosphate => PPi + H+ + Farnesylfarnesylgeraniol in the cytosol_0. rxn12008 (EC 2.5.1.-), encoded by kb|g.215695.CDS.2682.
- Isopentenyldiphosphate + Farnesylfarnesylgeraniol => PPi + H+ + Solanesyl diphosphate in the cytosol_0. E octaprenyl diphosphate isopentenyl diphosphate octaprenyltranstransferase (EC 2.5.1.-, 2.5.1.84, 2.5.1.85), encoded by kb|g.215695.CDS.2682.
- Protein serine <=> [Protein]-D-serine in the cytosol_0. [Protein]-L-serine epimerase (EC 5.1.1.16), encoded by kb|g.215695.CDS.2671.
- H2O + Glycerone-phosphate => Phosphate + Glycerone in the cytosol_0. Glycerone phosphate phosphohydrolase (alkaline optimum) (EC 3.1.3.1, 3.1.3.2), encoded by kb|g.215695.CDS.4550 or kb|g.215695.CDS.2110 or kb|g.215695.CDS.2801 or kb|g.215695.CDS.1946 or kb|g.215695.CDS.4203 or kb|g.215695.CDS.1714 or kb|g.215695.CDS.2543 or kb|g.215695.CDS.4767 or kb|g.215695.CDS.3290 or kb|g.215695.CDS.6 or kb|g.215695.CDS.1964 or kb|g.215695.CDS.2996.
- 4a-Hydroxytetrahydrobiopterin <=> H2O + Dihydrobiopterin in the cytosol_0. 4a-hydroxytetrahydrobiopterin hydro-lyase (EC 4.2.1.96), encoded by kb|g.215695.CDS.416.
- ATP + CoA + fa11 => PPi + AMP + fa11coa in the cytosol_0. FACOAL170(ISO) (EC 6.2.1.3), encoded by kb|g.215695.CDS.1661 or kb|g.215695.CDS.3270 or kb|g.215695.CDS.197 or kb|g.215695.CDS.2049 or kb|g.215695.CDS.886 or kb|g.215695.CDS.3638 or kb|g.215695.CDS.3897 or kb|g.215695.CDS.1557 or kb|g.215695.CDS.97 or kb|g.215695.CDS.1126 or kb|g.215695.CDS.2227 or kb|g.215695.CDS.1187 or kb|g.215695.CDS.1901 or kb|g.215695.CDS.2167 or kb|g.215695.CDS.3807 or kb|g.215695.CDS.1465 or kb|g.215695.CDS.2139 or kb|g.215695.CDS.3967 or kb|g.215695.CDS.3644 or kb|g.215695.CDS.1558.
- ATP + DPG <=> ADP + Phosphate + H+ + cDPG in the cytosol_0. cyclic 2,3-diphosphoglycerate synthase (EC 4.6.1.-), encoded by kb|g.215695.CDS.2889.
- 3-Lysolecithin <=> 2-Lysolecithin in the cytosol_0. Lysolecithin 2,3-acylmutase (EC 5.4.1.1), encoded by kb|g.215695.CDS.2757 or kb|g.215695.CDS.217 or kb|g.215695.CDS.2686.
- 24 UDP-N-acetylglucosamine + Stearoyllipoteichoic acid (n=24), linked, unsubstituted <=> 24 UDP + Stearoyllipoteichoic acid (n=24), linked, N-acetyl-D-glucosamine in the cytosol_0. stearoyl-lipoteichoic acid synthesis (n=24), linked, N-acetylglucosamine substituted (EC 2.7.8.-), encoded by kb|g.215695.CDS.4846.
- ATP + CoA + fa3 => PPi + AMP + fa3coa in the cytosol_0. FACOAL150(ISO) (EC 6.2.1.3), encoded by kb|g.215695.CDS.197 or kb|g.215695.CDS.2049 or kb|g.215695.CDS.1661 or kb|g.215695.CDS.3270 or kb|g.215695.CDS.886 or kb|g.215695.CDS.3897 or kb|g.215695.CDS.3638 or kb|g.215695.CDS.97 or kb|g.215695.CDS.1126 or kb|g.215695.CDS.1557 or kb|g.215695.CDS.1901 or kb|g.215695.CDS.2227 or kb|g.215695.CDS.1187 or kb|g.215695.CDS.2167 or kb|g.215695.CDS.3807 or kb|g.215695.CDS.3967 or kb|g.215695.CDS.1465 or kb|g.215695.CDS.2139 or kb|g.215695.CDS.1558 or kb|g.215695.CDS.3644.
- NAD + Dihydrolipoamide <=> NADH + H+ + Lipoamide in the cytosol_0. Dihydrolipoamide:NAD+ oxidoreductase (EC 1.8.1.4), encoded by ((kb|g.215695.CDS.136)) or ((kb|g.215695.CDS.136)).
- UDP-galactose + D-Galactosyl-1,4-beta-D-glucosyl-R <=> UDP + D-Galactosyl-1,3-beta-D-galactosyl-1,4-beta-D-glucosyl-R in the cytosol_0. UDPgalactose D galactosyl 1 4 beta D glucosyl R beta 1 3 galactosyltransferase (EC 2.4.1.179), encoded by kb|g.215695.CDS.3358 or kb|g.215695.CDS.4986.
- 24 UDP-N-acetylglucosamine + Isohexadecanoyllipoteichoic acid (n=24), linked, unsubstituted <=> 24 UDP + Isohexadecanoyllipoteichoic acid (n=24), linked, N-acetyl-D-glucosamine in the cytosol_0. isohexadecanoyl-lipoteichoic acid synthesis (n=24), linked, N-acetylglucosamine substituted (EC 2.7.8.-), encoded by kb|g.215695.CDS.4846.
- O2 + FMNH2 + Isethionate => H2O + FMN + H+ + Sulfite + Glycolaldehyde in the cytosol_0. FMNH2-dependent monooxygenase (EC 1.14.14.5), encoded by kb|g.215695.CDS.101.
- ATP + NH3 + Undecaprenyl-diphospho-N-acetylmuramoyl--N-acetylglucosamine-L-ala-D-glu-meso-2-6-diaminopimeloyl-D-ala-D-ala => ADP + Phosphate + H+ + Undecaprenyl-diphospho-N-acetylmuramoyl-(N-acetylglucosamine)-L-alanyl-D-glutaminyl-meso-2,6-diaminopimeloyl-D-alanyl-D-alanine in the cytosol_0. Undecaprenyl-diphospho-N-acetylmuramoyl-(N-acetylglucosamine)- (EC 6.3.1.2), encoded by kb|g.215695.CDS.4531.
- AMP + Triphosphate <=> ADP + PPi in the cytosol_0. adenylate kinase (Inorganic triphosphate), encoded by kb|g.215695.CDS.1130 or kb|g.215695.CDS.4720 or kb|g.215695.CDS.3966.
- H2O + 5-Hydroxyisourate => CO2 + H+ + Allantoin in the cytosol_0. rxn04133, encoded by unknown gene.
- 24 UDP-N-acetylglucosamine + Myristoyllipoteichoic acid (n=24), linked, unsubstituted <=> 24 UDP + Myristoyllipoteichoic acid (n=24), linked, N-acetyl-D-glucosamine in the cytosol_0. myristoyl-lipoteichoic acid synthesis (n=24), linked, N-acetylglucosamine substituted (EC 2.7.8.-), encoded by kb|g.215695.CDS.4846.
- S-Adenosyl-L-methionine + 2 H+ + Cobalt-precorrin 2 <=> S-Adenosyl-homocysteine + Cobalt-precorrin 3 in the cytosol_0. Cobalt precorrin 2 C20 methyltransferase (EC 2.1.1.151), encoded by kb|g.215695.CDS.4567.
- S-Adenosyl-L-methionine + trans-Aconitate <=> S-Adenosyl-homocysteine + (E)-3-(Methoxycarbonyl)pent-2-enedioate in the cytosol_0. S adenosyl L methionine E prop 1 ene 1 2 3 tricarboxylate 2 O methyltransferase (EC 2.1.1.144), encoded by kb|g.215695.CDS.5079.
- O2 + 2 Isobutyryl-CoA => 2 H2O + 2 Methacrylyl-CoA in the cytosol_0. 2-Methylpropanoyl-CoA:oxygen 2,3-oxidoreductase (EC 1.3.99.2), encoded by kb|g.215695.CDS.4113.
- 24 UDP-N-acetylglucosamine + Isotetradecanoyllipoteichoic acid (n=24), linked, unsubstituted <=> 24 UDP + Isotetradecanoyllipoteichoic acid (n=24), linked, N-acetyl-D-glucosamine in the cytosol_0. isotetradecanoyl-lipoteichoic acid synthesis (n=24), linked, N-acetylglucosamine substituted (EC 2.7.8.-), encoded by kb|g.215695.CDS.4846.
- ATP + CoA + octadecenoate => PPi + AMP + Octadecenoyl-CoA in the cytosol_0. fatty-acid--CoA ligase (octadecenoate), encoded by kb|g.215695.CDS.3967 or kb|g.215695.CDS.1465 or kb|g.215695.CDS.2139 or kb|g.215695.CDS.1558 or kb|g.215695.CDS.3644 or kb|g.215695.CDS.2167 or kb|g.215695.CDS.3807 or kb|g.215695.CDS.1126 or kb|g.215695.CDS.97 or kb|g.215695.CDS.1557 or kb|g.215695.CDS.1901 or kb|g.215695.CDS.2227 or kb|g.215695.CDS.1187 or kb|g.215695.CDS.2049 or kb|g.215695.CDS.197 or kb|g.215695.CDS.1661 or kb|g.215695.CDS.3270 or kb|g.215695.CDS.3638 or kb|g.215695.CDS.886 or kb|g.215695.CDS.3897.
- 2-Dehydropantoate <=> Formaldehyde + 3-Methyl-2-oxobutanoate in the cytosol_0. 2 dehydropantoate formaldehyde lyase 3 methyl 2 oxobutanoate forming (EC 2.1.2.11, 4.1.2.12), encoded by kb|g.215695.CDS.3409.
- NAD + Formaldehyde + Mycothiol <=> NADH + H+ + S-Formylmycothiol in the cytosol_0. formaldehyde:NAD+ oxidoreductase (mycothiol-formylating) (EC 1.2.1.-, 1.2.1.66), encoded by kb|g.215695.CDS.4426.
- NAD + 4-(Phosphonooxy)-threonine <=> NADH + CO2 + 3-Amino-2-oxopropyl phosphate in the cytosol_0. 4-(phosphonooxy)threonine:NAD oxidoreductase (EC 1.1.1.262), encoded by kb|g.215695.CDS.757.
- ATP + heptosyl-heptosyl-kdo2-lipidA => phospho-heptosyl-heptosyl-kdo2-lipidA + ADP + 4 H+ in the cytosol_0. LPS heptose kinase I (LPS core synthesis), encoded by unknown gene.
- phospho-heptosyl-heptosyl-kdo2-lipidA + ADP-L-glycero-D-manno-heptose => ADP + heptosyl-phospho-heptosyl-heptosyl-kdo2-lipidA in the cytosol_0. heptosyltransferase III (LPS core synthesis), encoded by unknown gene.
- ATP + heptosyl-phospho-heptosyl-heptosyl-kdo2-lipidA => phospho-heptosyl-phospho-heptosyl-heptosyl-kdo2-lipidA + H+ + ADP in the cytosol_0. LPS heptose kinase II (LPS core synthesis), encoded by unknown gene.
- phospho-heptosyl-phospho-heptosyl-heptosyl-kdo2-lipidA + CMP-KDO => H+ + CMP + kdo-phospho-heptosyl-phospho-heptosyl-heptosyl-kdo2-lipidA in the cytosol_0. 3-deoxy-D-manno-octulosonic acid transferase III (LPS core biosynthesis), encoded by unknown gene.
- 4 H+ + dTDP-rhamnose + kdo-phospho-heptosyl-phospho-heptosyl-heptosyl-kdo2-lipidA => inner core oligosaccharide lipid A + dTDP in the cytosol_0. rhamnosyltransferase I (LPS core biosynthesis), encoded by unknown gene.
- UDP-glucose + inner core oligosaccharide lipid A => glucosyl-inner core oligosaccharide lipid A + 4 H+ + UDP in the cytosol_0. glucosyltransferase I (LPS core synthesis), encoded by unknown gene.
- UDP-glucose + glucosyl-inner core oligosaccharide lipid A => galactosyl-glucosyl-inner core oligosaccharide lipid A + UDP in the cytosol_0. galactosyltransferase I (LPS core synthesis), encoded by unknown gene.
- UDP-glucose + galactosyl-glucosyl-inner core oligosaccharide lipid A => UDP + glucosyl-galactosyl-glucosyl-inner core oligosaccharide lipid A in the cytosol_0. glucosyltransferase II (LPS core synthesis), encoded by unknown gene.
- glucosyl-galactosyl-glucosyl-inner core oligosaccharide lipid A + UDP-glucose => UDP + glucosyl-glucosyl-galactosyl-glucosyl-inner core oligosaccharide lipid A in the cytosol_0. glucosyltransferase III (LPS core synthesis), encoded by unknown gene.
- glucosyl-glucosyl-galactosyl-glucosyl-inner core oligosaccharide lipid A + ADP-L-glycero-D-manno-heptose => core oligosaccharide lipid A + ADP in the cytosol_0. heptosyltransferase IV (LPS core synthesis), encoded by unknown gene.
- H2S2O3 + O-Acetyl-L-serine + trdrd => Acetate + H+ + Sulfite + L-Cysteine + trdox in the cytosol_0. O3 acetyl L serine thiosulfate 2 amino 2 carboxyethyltransferase reducing L cysteine forming (EC 2.5.1.47, 2.5.1.49), encoded by kb|g.215695.CDS.3490.
- H2O + trdox + Peptide-L-methionine <=> trdrd + Peptide-L-methionine (R)-S-oxide in the cytosol_0. peptide-methionine:thioredoxin-disulfide S-oxidoreductase (EC 1.8.4.12), encoded by kb|g.215695.CDS.447.
- APS + trdrd => AMP + H+ + Sulfite + trdox in the cytosol_0. AMP sulfite thioredoxin disulfide oxidoreductaseadenosine 5 phosphosulfate forming (EC 1.8.4.10), encoded by kb|g.215695.CDS.986.
- H2O2 + trdrd => 2 H2O + trdox in the cytosol_0. hydrogen peroxide reductase (thioredoxin) (EC 1.11.1.-), encoded by kb|g.215695.CDS.2523 or kb|g.215695.CDS.3341 or kb|g.215695.CDS.1043.
- ATP + H2CO3 + Holo-[carboxylase] <=> ADP + Phosphate + H+ + Carboxybiotin-carboxyl-carrier protein in the cytosol_0. biotin-carboxyl-carrier-protein:carbon-dioxide ligase (ADP-forming) (EC 6.3.4.14), encoded by (kb|g.215695.CDS.1525) and (kb|g.215695.CDS.588) and (kb|g.215695.CDS.2057).
- Acetyl-CoA + Carboxybiotin-carboxyl-carrier protein => Malonyl-CoA + Holo-[carboxylase] in the cytosol_0. Acetyl-CoA:carbon-dioxide ligase (ADP-forming) (EC 6.4.1.2), encoded by (kb|g.215695.CDS.549) and (kb|g.215695.CDS.260).
- NADH + H+ + Menaquinone 8 => NAD + Menaquinol 8 in the cytosol_0. NADH dehydrogenase (menaquinone-8 & 0 protons) (EC 1.6.5.3), encoded by kb|g.215695.CDS.1425.
- Fumarate + Menaquinol 8 <=> Succinate + Menaquinone 8 in the cytosol_0. fumarate reductase (EC 1.3.99.1), encoded by ((kb|g.215695.CDS.1480)) or ((kb|g.215695.CDS.4556) and (kb|g.215695.CDS.1480)).
- Fumarate + 2-Demethylmenaquinol 8 <=> Succinate + 2-Demethylmenaquinone 8 in the cytosol_0. fumarate reductase (EC 1.3.99.1), encoded by ((kb|g.215695.CDS.1480)) or ((kb|g.215695.CDS.1480) and (kb|g.215695.CDS.4556)).
- NADH + H+ + 2-Demethylmenaquinone 8 => NAD + 2-Demethylmenaquinol 8 in the cytosol_0. quinone reductase (EC 1.6.5.2, 1.6.5.3), encoded by kb|g.215695.CDS.1425.
- NADPH + H+ + 2-Demethylmenaquinone 8 => NADP + 2-Demethylmenaquinol 8 in the cytosol_0. quinone reductase (EC 1.6.5.2, 1.6.99.6), encoded by (kb|g.215695.CDS.4095) and (kb|g.215695.CDS.184) and (kb|g.215695.CDS.3532) and (kb|g.215695.CDS.4881 or kb|g.215695.CDS.4864) and (kb|g.215695.CDS.4773).
- Glycolate + 2-Demethylmenaquinone 8 => Glyoxalate + 2-Demethylmenaquinol 8 in the cytosol_0. Glycolate oxidase, encoded by (kb|g.215695.CDS.37) and (kb|g.215695.CDS.363) and (kb|g.215695.CDS.433).
- S-Adenosyl-L-methionine + 2-Demethylmenaquinone 8 => Menaquinone 8 + H+ + S-Adenosyl-homocysteine in the cytosol_0. S-adenosylmethione:2-demethylmenaquinone methyltransferase, encoded by unknown gene.
- S-Dihydroorotate + Menaquinone 8 => Orotate + Menaquinol 8 in the cytosol_0. dihydroorotic acid (menaquinone-8) (EC 1.3.3.1), encoded by kb|g.215695.CDS.4001.
- NADPH + H+ + Menaquinone 8 => NADP + Menaquinol 8 in the cytosol_0. NADPH Quinone Reductase (Menaquinone-8) (EC 1.6.99.6), encoded by (kb|g.215695.CDS.184) and (kb|g.215695.CDS.4095) and (kb|g.215695.CDS.3532) and (kb|g.215695.CDS.4881 or kb|g.215695.CDS.4864) and (kb|g.215695.CDS.4773).
- Glycolate + Menaquinone 8 => Glyoxalate + Menaquinol 8 in the cytosol_0. Glycolate oxidase, encoded by (kb|g.215695.CDS.37) and (kb|g.215695.CDS.433) and (kb|g.215695.CDS.363).
- ADPglucose + glycogen(n-1) <=> ADP + Glycogen in the cytosol_0. glycogen synthase (ADPGlc) (EC 2.4.1.21), encoded by kb|g.215695.CDS.1004 or kb|g.215695.CDS.3695.
- Phosphate + Glycogen <=> Glucose-1-phosphate + glycogen(n-1) in the cytosol_0. 1 4 alpha glucan branching enzyme, encoded by kb|g.215695.CDS.2095 or kb|g.215695.CDS.915.